One subsystem of 1234380.3 (emmamglass/Bacterial_Pathogens_GENRE_Database), a genome-scale metabolic model of Cutibacterium acnes C1: 20 reactions and 32 genes.
The model file names no subsystems; reactions are grouped by the subsystem or pathway that their identifiers have in BiGG, VMH, KEGG or MetaCyc, so a group may be only a fragment of its pathway.
The model names genes by KEGG entries, such as pacc:PAC1_07370. These are probably homologs, not this organism's own genes.

1. L-Tyrosine:tRNA(Tyr) ligase (AMP-forming), EC 6.1.1.1
   L-Tyrosine + tRNA(Tyr) + ATP <=> L-Tyrosyl-tRNA(Tyr) + PPi + AMP + H+  (cytosol)
   Genes: pacc:PAC1_07370 or mbc:MYB_02065

2. L-Proline:tRNA(Pro) ligase (AMP-forming), EC 6.1.1.15
   tRNA(Pro) + ATP + L-Proline <=> L-Prolyl-tRNA(Pro) + PPi + AMP + 2 H+  (cytosol)
   Genes: pacc:PAC1_07895 or arh:AHiyo8_14170

3. L-Lysine:tRNALys ligase (AMP-forming), EC 6.1.1.6
   tRNA(Lys) + ATP + L-Lysine <=> L-Lysyl-tRNA + PPi + AMP  (cytosol)
   Genes: sng:SNE_A16900 or pac:PPA1621 or pac:PPA0181

4. Arginyl-tRNA synthetase, EC 6.1.1.19
   tRNA(Arg) + ATP + L-Arginine <=> L-Arginyl-tRNA + PPi + AMP + H+  (cytosol)
   Genes: pav:TIA2EST22_10380

5. L-Valine:tRNAVal ligase (AMP-forming), EC 6.1.1.9
   tRNA(Val) + ATP + L-Valine <=> L-Valyl-tRNA(Val) + PPi + AMP + H+  (cytosol)
   Genes: pak:HMPREF0675_4635

6. L-Methionine:tRNAMet ligase (AMP-forming), EC 6.1.1.10
   tRNA(Met) + ATP + L-Methionine <=> PPi + AMP + H+ + L-Methionyl-tRNA  (cytosol)
   Genes: pak:HMPREF0675_4781

7. L-Leucine:tRNA(Leu) ligase (AMP-forming), EC 6.1.1.4
   tRNA(Leu) + ATP + L-Leucine <=> L-Leucyl-tRNA + PPi + AMP + H+  (cytosol)
   Genes: pak:HMPREF0675_3951

8. L-Phenylalanine:tRNA(Ala) ligase (AMP-forming), EC 6.1.1.20
   tRNA(Phe) + ATP + L-Phenylalanine <=> L-Phenylalanyl-tRNA(Phe) + PPi + AMP + H+  (cytosol)
   Genes: pac:PPA1409 or kit:CFP65_1165 or pacc:PAC1_07390

9. L-Tryptophan -tRNA(Trp) ligase (AMP-forming), EC 6.1.1.2
   tRNA(Trp) + ATP + L-Tryptophan <=> L-Tryptophanyl-tRNA(Trp) + PPi + AMP + H+  (cytosol)
   Genes: pak:HMPREF0675_4366 or mtuh:I917_23420

10. L-Cysteine:tRNA(Cys) ligase (AMP-forming), EC 6.1.1.16
   tRNA(Cys) + ATP + L-Cysteine <=> L-Cysteinyl-tRNA(Cys) + PPi + AMP + H+  (cytosol)
   Genes: pak:HMPREF0675_3419

11. Aspartyl-tRNA synthetase, EC 6.1.1.12, 6.1.1.23
   tRNA(Asp) + ATP + L-Aspartate <=> L-Aspartyl-tRNA(Asp) + PPi + AMP + H+  (cytosol)
   Genes: sna:Snas_2521 or pak:HMPREF0675_4236

12. L-Threonine:tRNA(Thr) ligase (AMP-forming), EC 6.1.1.3
   tRNA(Thr) + ATP + L-Threonine <=> L-Threonyl-tRNA(Thr) + PPi + AMP + 2 H+  (cytosol)
   Genes: pacc:PAC1_05635

13. Isoleucyl-tRNA synthetase, EC 6.1.1.5
   tRNA(Ile) + ATP + L-Isoleucine <=> L-Isoleucyl-tRNA(Ile) + PPi + AMP + H+  (cytosol)
   Genes: pac:PPA0216 or pav:TIA2EST22_01110 or gxl:H845_2502

14. Histidyl-tRNA synthetase, EC 6.1.1.21
   tRNA(His) + ATP + L-Histidine <=> L-Histidyl-tRNA(His) + PPi + AMP + H+  (cytosol)
   Genes: pak:HMPREF0675_4230

15. L-Serine:tRNA(Ser) ligase (AMP-forming), EC 6.1.1.11
   tRNA(Ser) + ATP + L-Serine <=> L-Seryl-tRNA(Ser) + PPi + AMP + 2 H+  (cytosol)
   Genes: pacc:PAC1_11315

16. Alanine---Trna Ligase, EC 6.1.1.7
   tRNA(Ala) + ATP + L-Alanine <=> L-Alanyl-tRNA + PPi + AMP + H+  (cytosol)
   Genes: pac:PPA1178

17. Glycine:tRNA(Gly) ligase (AMP-forming), EC 6.1.1.14
   ATP + Glycine + tRNA(Gly) <=> PPi + AMP + H+ + Glycyl-tRNA(Gly)  (cytosol)
   Genes: pak:HMPREF0675_4005

18. Glu-Trna(Gln):L-Glutamine Amido-Ligase(Adp-Forming), EC 6.3.5.7
   Glu-tRNA(Gln) + H2O + ATP + L-Glutamine <=> Gln-tRNA(Gln) + ADP + Phosphate + L-Glutamate + H+  (cytosol)
   Genes: era:ERE_19120 or pak:HMPREF0675_4184 or pak:HMPREF0675_4185 or pac:PPA1124

19. Asp-tRNA(Asn):L-glutamine amido-ligase (ADP-forming), EC 6.3.5.6
   Asn-tRNA(Asn) + ADP + Phosphate + L-Glutamate + 2 H+ <=> Asp-tRNA(Asn) + H2O + ATP + L-Glutamine  (cytosol)
   Genes: era:ERE_19120 or pak:HMPREF0675_4184 or pak:HMPREF0675_4185 or pac:PPA1124

20. L-Glutamine:tRNA(Gln) ligase (AMP-forming), EC 6.1.1.18
   tRNA(Gln) + ATP + L-Glutamine <=> Gln-tRNA(Gln) + PPi + AMP + H+  (cytosol)
   Genes: pacc:PAC1_09560

Genes: pacc:PAC1_07370, mbc:MYB_02065, pacc:PAC1_07895, arh:AHiyo8_14170, sng:SNE_A16900, pac:PPA1621, pac:PPA0181, era:ERE_19120, pak:HMPREF0675_4184, pak:HMPREF0675_4185, pac:PPA1124, pav:TIA2EST22_10380, pak:HMPREF0675_4635, pak:HMPREF0675_4781, pak:HMPREF0675_3951, pac:PPA1409, kit:CFP65_1165, pacc:PAC1_07390, pak:HMPREF0675_4366, mtuh:I917_23420, pak:HMPREF0675_3419, pacc:PAC1_09560, sna:Snas_2521, pak:HMPREF0675_4236, pacc:PAC1_05635, pac:PPA0216, pav:TIA2EST22_01110, gxl:H845_2502, pak:HMPREF0675_4230, pacc:PAC1_11315, pac:PPA1178, pak:HMPREF0675_4005

Subsystem: Aminoacyl-tRNA biosynthesis